One subsystem of 2702.438 (emmamglass/bacterialvaginosis_interactions), a genome-scale metabolic model of Gardnerella vaginalis: 3 reactions and 4 genes.
The model file names no subsystems; reactions are grouped by the subsystem or pathway that their identifiers have in BiGG, VMH, KEGG or MetaCyc, so a group may be only a fragment of its pathway.
The model names genes by KEGG entries, such as apv:Apar_0129. These are probably homologs, not this organism's own genes.

- D-fructose-6-phosphate + Glyceraldehyde3-phosphate <-> D-Erythrose4-phosphate + D-Xylulose5-phosphate in the cytosol. Transketolase, Putative (EC 2.2.1.1), encoded by apv:Apar_0129 or gvg:HMPREF0421_20791.
- Glycerone-phosphate + D-Erythrose4-phosphate <-> Sedoheptulose 1,7-bisphosphate in the cytosol. Sedoheptulose 1,7-Bisphosphate D-Glyceraldehyde-3-Phosphate-Lyase (EC 4.1.2.-, 4.1.2.13), encoded by gvh:HMPREF9231_1338.
- 6-O-phosphonato-beta-D-fructofuranose + Phosphate -> H2O + Acetylphosphate + D-Erythrose4-phosphate in the cytosol. D-fructose-6-phosphate D-erythrose-4-phosphate-lyase (adding phosphate, acetyl-phosphate-forming) (EC 4.1.2.22), encoded by gvg:HMPREF0421_20576.

Genes: apv:Apar_0129, gvg:HMPREF0421_20791, gvh:HMPREF9231_1338, gvg:HMPREF0421_20576

Subsystem: Carbon fixation in photosynthetic organisms